pyruvate fermentation to (S)-acetoin in an organism or community that the file does not name
Subsystem of filtered-Reactions.tbl (DriesClose/Validation-PaRMMoSaHN), a genome-scale metabolic model of an organism or community that the file does not name. It holds 7 reactions and 6 genes.

reaction | equation | compartment | EC | gene rule | PMID
rxn00003_c0: pyruvate:pyruvate acetaldehydetransferase (decarboxylating) | 2 Pyruvate + H+ -> CO2 + ALCTT | cytosol | 2.2.1.6, 4.1.3.18 | NOEMGP_08395 or NOEMGP_08555 or NOEMGP_13020 or NOEMGP_13055 or NOEMGP_20030 or NOEMGP_21700 | -
rxn02185_c0: 2-Acetolactate pyruvate-lyase (carboxylating) | ALCTT + TPP <-> Pyruvate + 2-Hydroxyethyl-ThPP | cytosol | 2.2.1.6, 4.1.3.18 | NOEMGP_08395 or NOEMGP_08555 or NOEMGP_13020 or NOEMGP_13055 or NOEMGP_20030 or NOEMGP_21700 | -
rxn00011_c0: pyruvate:thiamin diphosphate acetaldehydetransferase (decarboxylating) | Pyruvate + H+ + TPP -> CO2 + 2-Hydroxyethyl-ThPP | cytosol | 2.2.1.6, 4.1.3.18 | NOEMGP_08395 or NOEMGP_08555 or NOEMGP_13020 or NOEMGP_13055 or NOEMGP_20030 or NOEMGP_21700 | -
rxn03194_c0: (S)-2-Aceto-2-hydroxybutanoate pyruvate-lyase (carboxylating) | 2-Hydroxyethyl-ThPP + 2-Oxobutyrate <-> TPP + 2-Aceto-2-hydroxybutanoate | cytosol | 2.2.1.6, 4.1.3.18 | NOEMGP_08395 or NOEMGP_08555 or NOEMGP_13020 or NOEMGP_13055 or NOEMGP_20030 or NOEMGP_21700 | -
rxn15491_c0: (S)-2-Acetolactate pyruvate-lyase (carboxylating) | TPP + (2S)-2-hydroxy-2-methyl-3-oxobutanoate <-> Pyruvate + 2-Hydroxyethyl-ThPP | cytosol | 2.2.1.6, 4.1.3.18 | NOEMGP_08395 or NOEMGP_08555 or NOEMGP_13020 or NOEMGP_13055 or NOEMGP_20030 or NOEMGP_21700 | -
rxn08043_c0: pyruvate:2-oxobutanoate acetaldehydetransferase (decarboxylating) | Pyruvate + H+ + 2-Oxobutyrate -> CO2 + 2-Aceto-2-hydroxybutanoate | cytosol | 2.2.1.6, 4.1.3.18 | NOEMGP_08395 or NOEMGP_08555 or NOEMGP_13020 or NOEMGP_13055 or NOEMGP_20030 or NOEMGP_21700 | -
rxn15021_c0: pyruvate:pyruvate acetaldehydetransferase (decarboxylating) | 2 Pyruvate + H+ -> CO2 + (2S)-2-hydroxy-2-methyl-3-oxobutanoate | cytosol | 2.2.1.6, 4.1.3.18 | NOEMGP_08395 or NOEMGP_08555 or NOEMGP_13020 or NOEMGP_13055 or NOEMGP_20030 or NOEMGP_21700 | -